DHQTi (BioSystemsUM/BioISO): Threonine and Lysine Metabolism
Organism: Escherichia coli str. K-12 substr. MG1655
19 reactions and 20 genes.

- L-Aspartate + ATP ⇌ 4-Phospho-L-aspartate + ADP in the cytoplasm. aspartate kinase (EC 2.7.2.4), encoded by thrA [b0002] or metL [b3940] or lysC [b4024].
- L-Aspartate 4-semialdehyde + NADP+ + Phosphate ⇌ 4-Phospho-L-aspartate + H+ + NADPH in the cytoplasm. aspartate-semialdehyde dehydrogenase (EC 1.2.1.11), encoded by asd [b3433].
- L-Allo-threonine + NADP+ ⇌ L-2-Amino-3-oxobutanoate + H+ + NADPH in the cytoplasm. L-allo-threonine dehydrogenase (EC 1.1.1.381), encoded by ydfG [b1539].
- L-2-Amino-3-oxobutanoate + H+ → Aminoacetone + CO2 in the cytoplasm. L-2-amino-3-oxobutanoate decarboxylation (spontaneous) (EC 1.1.1.381), spontaneous (no gene).
- Aminoacetone + H+ + NADH ⇌ 1-Aminopropan-2-ol + NAD+ in the cytoplasm. aminopropanol dehydrogenase reversible (EC 1.1.1.75), encoded by gldA [b3945].
- L-Homoserine + NADP+ ⇌ L-Aspartate 4-semialdehyde + H+ + NADPH in the cytoplasm. homoserine dehydrogenase (NADPH) (EC 1.1.1.3), encoded by metL [b3940] or thrA [b0002].
- L-Aspartate 4-semialdehyde + Pyruvate → 2,3-Dihydrodipicolinate + H+ + 2 H2O in the cytoplasm. dihydrodipicolinate synthase (EC 4.2.1.52), encoded by dapA [b2478].
- 2,3-Dihydrodipicolinate + H+ + NADPH → NADP+ + 2,3,4,5-Tetrahydrodipicolinate in the cytoplasm. dihydrodipicolinate reductase (NADPH) (EC 1.3.1.26), encoded by dapB [b0031].
- H2O + Succinyl-CoA + 2,3,4,5-Tetrahydrodipicolinate → CoA + N-Succinyl-2-L-amino-6-oxoheptanedioate in the cytoplasm. tetrahydrodipicolinate succinylase (EC 2.3.1.117), encoded by dapD [b0166].
- 2-Oxoglutarate + N-Succinyl-LL-2,6-diaminoheptanedioate ⇌ L-Glutamate + N-Succinyl-2-L-amino-6-oxoheptanedioate in the cytoplasm. succinyldiaminopimelate transaminase (EC 2.6.1.17), encoded by argD [b3359].
- ATP + L-Homoserine → ADP + H+ + O-Phospho-L-homoserine in the cytoplasm. homoserine kinase (EC 2.7.1.39), encoded by thrB [b0003].
- H2O + O-Phospho-L-homoserine → Phosphate + L-Threonine in the cytoplasm. threonine synthase (EC 4.2.3.1), encoded by thrC [b0004].
- L-Threonine → Acetaldehyde + Glycine in the cytoplasm. Threonine aldolase (EC 4.1.2.5), encoded by glyA [b2551] or ltaE [b0870].
- H2O + L-Threonine O-3-phosphate → Phosphate + L-Threonine in the periplasm. phospho-L-threonine phosphatase (periplasmic) (EC 3.1.3), encoded by aphA [b4055].
- H2O + N-Succinyl-LL-2,6-diaminoheptanedioate → LL-2,6-Diaminoheptanedioate + Succinate in the cytoplasm. succinyl-diaminopimelate desuccinylase (EC 3.5.1.18), encoded by dapE [b2472].
- LL-2,6-Diaminoheptanedioate ⇌ meso-2,6-Diaminoheptanedioate in the cytoplasm. diaminopimelate epimerase (EC 5.1.1.7), encoded by dapF [b3809].
- meso-2,6-Diaminoheptanedioate + H+ → CO2 + L-Lysine in the cytoplasm. diaminopimelate decarboxylase (EC 4.1.1.20), encoded by lysA [b2838].
- H+ + L-Lysine → 1,5-Diaminopentane + CO2 in the cytoplasm. lysine decarboxylase (EC 4.1.1.18), encoded by ldcC [b0186] or cadA [b4131].
- L-Allo-threonine → Acetaldehyde + Glycine in the cytoplasm. L-allo-Threonine Aldolase (EC 4.1.2.5), encoded by glyA [b2551] or ltaE [b0870].

Genes: gldA, asd, thrA, metL, lysC, ydfG, lysA, dapF, dapB, dapA, thrB, ldcC, cadA, aphA, dapE, argD, dapD, glyA, ltaE, thrC